Path2Models BMID000000141675: Biosynthesis of type II polyketide products
Organism: Streptomyces sp. SirexAA-E
2 reactions and 3 genes.
The model assigns no subsystems; reactions are grouped by the KEGG pathway of their KEGG reaction, so a group may be only a fragment of its pathway. Arrows are two-way because the pipeline did not curate directions.

reaction | equation | compartment | EC | gene rule | PMID
MNXR59853_i: 4-keto-anhydrotetracycline:FADH2 oxidoreductase (7-halogenating) | 2 H2O + FAD + 4-Dedimethylamine-4-oxo-anhydro-7-Cl-tetracycline <=> H(+) + FADH2 + dioxygen + Cl(-) + 4-Dedimethylamino-4-oxo-anhydrotetracycline | intracellular | 1.14.14.- | SACTE_6340 | -
MNXR55427_i: FMNH2:NAD+ oxidoreductase | 2 H(+) + NADH(2-) + flavin mononucleotide <=> FMNH2 + NAD(+) | intracellular | 1.5.1.-, 1.5.1.29, 1.5.1.39, 1.5.1.41, 1.5.1.42 | SACTE_1021 or SACTE_3206 | -

Genes: SACTE_6340, SACTE_1021, SACTE_3206